Cardiolipin Biosynthesis CL(15:0/a-15:0/a-17:0/20:0) (SMP0300496)

Organism: Mus musculus
Category: Metabolite Pathway / Metabolic

Description:
Cardiolipin (CL) is an important component of the inner mitochondrial membrane where it constitutes about 20% of the total lipid composition. It is essential for the optimal function of numerous enzymes that are involved in mitochondrial energy metabolism (Wikipedia). Cardiolipin biosynthesis occurs mainly in the mitochondria, but there also exists an alternative synthesis route for CDP-diacylglycerol that takes place in the endoplasmic reticulum. This second route may supplement this pathway. All membrane-localized enzymes are coloured dark green in the image. First, dihydroxyacetone phosphate (or glycerone phosphate) from glycolysis is used by the cytosolic enzyme glycerol-3-phosphate dehydrogenase [NAD(+)] to synthesize sn-glycerol 3-phosphate. Second, the mitochondrial outer membrane enzyme glycerol-3-phosphate acyltransferase esterifies an acyl-group to the sn-1 position of sn-glycerol 3-phosphate to form 1-acyl-sn-glycerol 3-phosphate (lysophosphatidic acid or LPA). Third, the enzyme 1-acyl-sn-glycerol-3-phosphate acyltransferase converts LPA into phosphatidic acid (PA or 1,2-diacyl-sn-glycerol 3-phosphate) by esterifying an acyl-group to the sn-2 position of the glycerol backbone. PA is then transferred to the inner mitochondrial membrane to continue cardiolipin synthesis. Fourth, magnesium-dependent phosphatidate cytidylyltransferase catalyzes the conversion of PA into CDP-diacylglycerol. Fifth, CDP-diacylglycerol--glycerol-3-phosphate 3-phosphatidyltransferase synthesizes phosphatidylglycerophosphate (PGP). Sixth, phosphatidylglycerophosphatase and protein-tyrosine phosphatase dephosphorylates PGP to form phosphatidylglycerol (PG). Last, cardiolipin synthase catalyzes the synthesis of cardiolipin by transferring a phosphatidyl group from a second CDP-diacylglycerol to PG. It requires a divalent metal cation cofactor.

Reactions among these elements:
1. Dihydroxyacetone phosphate + NADH => Glycerol 3-phosphate + NAD; catalysed by Glycerol-3-phosphate dehydrogenase [NAD(+)], cytoplasmic (Gpd1)
2. CDP-DG(15:0/15:0) + Glycerol 3-phosphate => PGP(15:0/15:0) + Cytidine monophosphate; catalysed by CDP-diacylglycerol--glycerol-3-phosphate 3-phosphatidyltransferase, mitochondrial

Proteins:
Glycerol-3-phosphate dehydrogenase [NAD(+)], cytoplasmic (Gpd1, P13707); Glycerol-3-phosphate dehydrogenase [NAD(+)], cytoplasmic (Gpd1, Q5DTS5); 1-Acyl-sn-glycerol-3-phosphate acyltransferase epsilon (Agpat5, Q9D1E8); 1-acyl-sn-glycerol-3-phosphate acyltransferase epsilon (Agpat5, Q8CGN6); Phosphatidate cytidylyltransferase 2 (Cds2, Q99L43); Phosphatidate cytidylyltransferase 2 (Cds2, Q6NSU1); CDP-diacylglycerol--glycerol-3-phosphate 3-phosphatidyltransferase, mitochondrial (Pgs1, Q8BHF7); CDP-diacylglycerol--glycerol-3-phosphate 3-phosphatidyltransferase, mitochondrial (Pgs1, Q8R4R7); Phosphatidylglycerophosphatase and protein-tyrosine phosphatase 1 (Ptpmt1, Q66GT5); Phosphatidylglycerophosphatase and protein-tyrosine phosphatase 1 (Ptpmt1, Q9D622); Glycerol-3-phosphate acyltransferase; Cardiolipin synthase

Genes in the diagram:
Gpam, Crls1

Metabolites:
CDP-DG(15:0/15:0); Coenzyme A; Cytidine monophosphate; Cytidine triphosphate; Dihydroxyacetone phosphate; Glycerol 3-phosphate; Hydrogen Ion; LysoPA(15:0/0:0); NAD; NADH; Oleoyl-CoA; PA(15:0/15:0); PG(16:0/16:0); PGP(15:0/15:0); Phosphate; Pyrophosphate; Tetradecanoyl-CoA ; Water

References:
PMID 3027100, PMID 3755721, PMID 3015943, PMID 1721057, PMID 16682971, PMID 16141072